MegaModel for ASV00044;seqs=695095;samples=947 from 1 members (ModelSEED/MicrobiomeNotebooks): genome-scale metabolic model of Ruminococcus sp. 5_1_39BFAA
File ASV00044;seqs=695095;samples=947.xml in the GitHub repository ModelSEED/MicrobiomeNotebooks.

The model has 1120 reactions, 1034 metabolites and 897 genes. Metabolites by compartment: cytosol 907, extracellular space 127.
The model file names no subsystems; reactions are grouped by the subsystem or pathway that their identifiers have in BiGG, VMH, KEGG or MetaCyc, so a group may be only a fragment of its pathway.

Subsystems (reactions, genes):
- Glycerophospholipid metabolism: 148, 17
- Exchange/demand reaction: 144, 115
- Cofactor and Prosthetic Group Biosynthesis: 76, 81
- Transport, extracellular: 75, 69
- Fatty acid synthesis: 63, 12
- Alternate Carbon Metabolism: 50, 67
- Nucleotide Salvage Pathway: 50, 34
- Transport: 50, 111
- Cell Envelope Biosynthesis: 44, 30
- Arginine and proline metabolism: 23, 27
- Glycolysis / Gluconeogenesis: 21, 25
- Tyrosine, Tryptophan, and Phenylalanine Metabolism: 19, 26
- Valine, leucine, and isoleucine metabolism: 18, 17
- Purine and Pyrimidine Biosynthesis: 18, 26
- Peptide metabolism: 15, 5
- Folate Metabolism: 13, 14
- Pentose phosphate pathway: 13, 17
- Pyruvate metabolism: 12, 19
- Histidine metabolism: 12, 13
- Nucleotide interconversion: 11, 13
- Cell wall biosynthesis: 10, 6
- Oxidative Phosphorylation: 10, 7
- Citric Acid Cycle: 9, 11
- Threonine and Lysine Metabolism: 9, 10
- Alanine and Aspartate Metabolism: 8, 13
- Vitamins and Cofactor Biosynthesis: 7, 7
- Methionine Metabolism: 7, 12
- Reactions with no subsystem: 7, 9
- Starch and sucrose metabolism: 7, 10
- Porphyrin and chlorophyll metabolism: 7, 8
- Vitamin B12 metabolism: 5, 7
- Cofactor biosynthesis: Thiamine (B1): 5, 5
- Glycine, serine, alanine, and threonine metabolism: 5, 8
- NAD Metabolism: 5, 5
- Pyrimidine catabolism: 5, 5
- Terpenoid backbone biosynthesis: 5, 4
- Glutamate metabolism: 5, 12
- Lysine metabolism: 4, 4
- Methionine and cysteine metabolism: 4, 6
- Cysteine Metabolism: 4, 8
- Drug metabolism: 4, 2
- Fructose and mannose metabolism: 4, 5
- Bile acid metabolism: 4, 1
- Peptidoglycan Metabolism: 4, 3
- Pentose and glucuronate interconversions: 3, 3
- Aminosugar metabolism: 3, 4
- Membrane Lipid Metabolism: 3, 2
- Nucleotide Metabolism: 3, 3
- Galactose metabolism: 3, 5
- Methylglyoxal Metabolism: 3, 3
- Anaplerotic Reactions: 3, 3
- COA SYNTHESIS: 3, 3
- TETRAHYDROBIOPTERIN METABOLISM: 3, 1
- Purine catabolism: 2, 6
- Energy Production and Conversion: 2, 6
- Amino Acid Metabolism: 2, 6
- UREA CYCLE: 2, 9
- Thiamine metabolism: 2, 2
- Peptidoglycan biosynthesis: 2, 3
- Sulfur metabolism: 2, 5
- Phenylalanine, tyrosine and tryptophan biosynthesis: 2, 3
- Plant polysaccharide degradation: 2, 5
- Biotin metabolism: 2, 6
- Methane metabolism: 2, 4
- Glyoxylate and dicarboxylate metabolism: 2, 3
- Folate biosynthesis: 2, 2
- Riboflavin metabolism: 2, 2
- Teichoic acid biosynthesis: 2, 3
- Purine synthesis: 2, 2
- Glycine and Serine Metabolism: 2, 2
- Lipopolysaccharide biosynthesis: 2, 3
- ATP-driven transport: 2, 4
- Inositol phosphate metabolism: 2, 1
- Citrate cycle (TCA cycle): 2, 1
- Tyrosine metabolism: 1, 1
- beta-Alanine metabolism: 1, 1
- Nitrogen metabolism: 1, 2
- Ubiquinone and other terpenoid-quinone biosynthesis: 1, 1
- Respiration: 1, 17
- Lysine biosynthesis: 1, 3
- Fatty Acid Degradation: 1, 4
- Fatty acid activation: 1, 4
- Cholesterol metabolism: 1, 1
- Heparan sulfate degradation: 1, 6
- Glycogen and sucrose metabolism: 1, 2
- Alternate Carbon and Nitrogen source, Dipeptide Metabolism: 1, 5
- Amino acids and related molecules: 1, 1
- Phenylalanine metabolism: 1, 3
- 1 2 Propanediol Catabolism: 1, 1
- Nucleotides and nucleic acids: 1, 1
- Nicotinate and nicotinamide metabolism: 1, 1
- Vitamin B2 metabolism: 1, 1
- Pyrimidine synthesis: 1, 1
- Aromatic Compounds Degradation, B Ketoadipate pathway: 1, 1
- Cofactor biosynthesis: Vitamin B12: 1, 1
- Gluconeogenesis: 1, 0
- Central Metabolism: 1, 1
- CoA Biosynthesis: 1, 1
- Raffinose Metabolism: 1, 4
- Nucleotides: 1, 2
- Selenoamino acid metabolism: 1, 1
- Cofactor and Prosthetic Group Metabolism: 1, 5
- Tryptophan metabolism: 1, 1
- Aminosugars metabolism: 1, 1
- Ubiquinone Biosynthesis: 1, 1
- Pyrimidine metabolism: 1, 1

Biomass reaction biomass525: 0.0078094 acyl carrier protein + 0.092476 Peptidoglycan polymer (n subunits) + 0.50006 L-alanine + 0.0078094 S-Adenosyl-L-methionine + 0.28827 L-arginine + 0.23468 L-asparagine + 0.23468 L-aspartate + 40.1701 ATP + 0.0078094 calcium(2+) + 0.0078094 Chloride + 0.0078094 Coenzyme A + 0.0078094 Co2+ + 0.12988 CTP + 0.0078094 Cu2+ + 0.08898 L-cysteine + 0.011747 dATP + 0.011747 dCTP + 0.011747 dGTP + DNA replication + 0.011747 dTTP + 0.0078094 Flavin adenine dinucleotide oxidized + 0.0078094 Fe2+ + 0.0078094 Fe3+ + 0.25601 L-glutamine + 0.25601 L-glutamate + 0.5958 Glycine + 0.001806 glycerol teichoic acid (n=45), linked, unsubstituted + 0.001806 glycerol teichoic acid (n=45), linked, D-ala substituted + 0.001806 glycerol teichoic acid (n=45), linked, glucose substituted + 0.2091 GTP + 34.7965 Water + 0.092623 L-histidine + 0.28255 L-isoleucine + 0.0078094 potassium + 0.43866 L-leucine + 0.33355 L-lysine + 0.14934 L-methionine + 0.0078094 magnesium + 0.0078094 Mn2+ + 0.0078094 Nicotinamide adenine dinucleotide + 0.0078094 Nicotinamide adenine dinucleotide phosphate + 0.18056 L-phenylalanine + 0.21543 L-proline + Protein biosynthesis + 0.0078094 Pyridoxal 5-phosphate + 0.0078094 Riboflavin + RNA transcription + 0.2097 L-serine + 0.0078094 sulfate + 0.001885 minor teichoic acid (acetylgalactosamine glucose phosphate, n=30) + 0.24665 L-threonine + 0.055157 L-tryptophan + 0.13425 L-tyrosine + 0.092476 Undecaprenyl diphosphate + 0.14027 UTP + 0.4116 L-valine + 0.0078094 Zinc => 0.092476 Peptidoglycan polymer (n-1 subunits) + 40 ADP + 0.0078094 apoprotein + Produced biomass + 40 proton + 39.9922 hydrogenphosphate + 0.6024 Diphosphate